Organism: Homo sapiens
Category: Metabolite Pathway / Metabolic

Summary:
A triglyceride (TG, triacylglycerol, TAG, or triacylglyceride) is an ester derived from glycerol and three fatty acids. Triglycerides are the main constituents of body fat in humans and other animals, as well as vegetable fat. They are also present in the blood to enable the bidirectional transference of adipose fat and blood glucose from the liver, and are a major component of human skin oils. (Wikipedia) De novo biosynthesis of triglycerides is also known as the phosphatidic acid pathway, and it is mainly associated with the liver and adipose tissue. All membrane-localized enzymes are coloured dark green in the image. First, dihydroxyacetone phosphate (or glycerone phosphate) from glycolysis is used by the cytosolic enzyme glycerol-3-phosphate dehydrogenase [NAD(+)] to synthesize sn-glycerol 3-phosphate. Second, the mitochondrial outer membrane enzyme glycerol-3-phosphate acyltransferase esterifies an acyl-group to the sn-1 position of sn-glycerol 3-phosphate to form 1-acyl-sn-glycerol 3-phosphate (lysophosphatidic acid or LPA). The next three steps are localized to the endoplasmic reticulum membrane. The enzyme 1-acyl-sn-glycerol-3-phosphate acyltransferase converts LPA into phosphatidic acid (1,2-diacyl-sn-glycerol 3-phosphate) by esterifying an acyl-group to the sn-2 position of the glycerol backbone. Next, magnesium-dependent phosphatidate phosphatase catalyzes the conversion of phosphatidic acid into diacylglycerol. Last, the enzyme diacylglycerol O-acyltransferase synthesizes triacylglycerol from diacylglycerol and a fatty acyl-CoA.

Proteins:
Glycerol-3-phosphate acyltransferase 1, mitochondrial (GPAM, Q9HCL2); Glycerol-3-phosphate dehydrogenase [NAD(+)], cytoplasmic (GPD1, P21695); 1-acyl-sn-glycerol-3-phosphate acyltransferase alpha (AGPAT1, Q99943); Diacylglycerol O-acyltransferase 1 (DGAT1, O75907); Phosphatidate phosphatase LPIN1 (LPIN1, Q14693)

Metabolites:
Coenzyme A; DG(20:3(8Z,11Z,14Z)/20:0/0:0); Dihomo-gamma-Linolenoyl-CoA; Dihydroxyacetone phosphate; Docosadienoyl-CoA; Eicosanoyl-CoA; Glycerol 3-phosphate; Hydrogen Ion; LPA(20:3(8Z,11Z,14Z)/0:0); NAD; NADH; PA(20:3(8Z,11Z,14Z)/20:0); Phosphate; TG(20:3(8Z,11Z,14Z)/20:0/22:2(13Z,16Z)); Water

Reactions:
1. NADH + Dihydroxyacetone phosphate + Hydrogen Ion => NAD + Glycerol 3-phosphate; enzyme: Glycerol-3-phosphate dehydrogenase [NAD(+)], cytoplasmic (GPD1)
2. Dihomo-gamma-Linolenoyl-CoA + Glycerol 3-phosphate => Coenzyme A + LPA(20:3(8Z,11Z,14Z)/0:0); enzyme: Glycerol-3-phosphate acyltransferase 1, mitochondrial (GPAM)
3. Eicosanoyl-CoA + LPA(20:3(8Z,11Z,14Z)/0:0) => Coenzyme A + PA(20:3(8Z,11Z,14Z)/20:0); enzyme: 1-acyl-sn-glycerol-3-phosphate acyltransferase alpha (AGPAT1)
4. Water + PA(20:3(8Z,11Z,14Z)/20:0) => DG(20:3(8Z,11Z,14Z)/20:0/0:0) + Phosphate; enzyme: Phosphatidate phosphatase LPIN1 (LPIN1)
5. DG(20:3(8Z,11Z,14Z)/20:0/0:0) + Docosadienoyl-CoA => Coenzyme A + TG(20:3(8Z,11Z,14Z)/20:0/22:2(13Z,16Z)); enzyme: Diacylglycerol O-acyltransferase 1 (DGAT1)

Linked pathways:
Glycolysis via Dihydroxyacetone phosphate

References:
PMID 18238778, PMID 21873652, PMID 16214399, PMID 8944226, PMID 24549054, PMID 7772607, PMID 14702039, PMID 17974005

Pathway: De Novo Triacylglycerol Biosynthesis TG(20:3(8Z,11Z,14Z)/20:0/22:2(13Z,16Z)) (SMP0035082, PW035984)